Histidine metabolism in Saccharomyces cerevisiae S288C
Subsystem of The Consensus Genome-Scale Metabolic Model of Yeast (hongzhonglu/digital_cell_course), a genome-scale metabolic model of Saccharomyces cerevisiae S288C. It holds 10 reactions and 7 genes.

1. ATP phosphoribosyltransferase (r_0225), EC 2.4.2.17
   ATP + PRPP -> 5-phosphoribosyl-ATP + diphosphate  (cytoplasm)
   Genes: HIS1 [YER055C]
   KEGG R01071; MetaNetX MNXR96132

2. phosphoribosyl-ATP pyrophosphatase (r_0910), EC 1.1.1.23, 3.5.4.19, 3.6.1.31
   5-phosphoribosyl-ATP + H2O -> 1-(5-phosphoribosyl)-5'-AMP + diphosphate + H+  (cytoplasm)
   Genes: HIS4 [YCL030C]
   KEGG R04035; MetaNetX MNXR103155

3. phosphoribosyl-AMP cyclohydrolase (r_0909), EC 1.1.1.23, 3.5.4.19, 3.6.1.31
   1-(5-phosphoribosyl)-5'-AMP + H2O -> 1-(5-phospho-D-ribosyl)-5-[(5-phospho-D-ribosylamino)methylideneamino]imidazole-4-carboxamide  (cytoplasm)
   Genes: HIS4 [YCL030C]
   Evidence: PMID 7049842
   KEGG R04037; MetaNetX MNXR103154

4. 1-(5-phosphoribosyl)-5-[(5-phosphoribosylamino)methylideneamino)imidazole-4-carboxamide isomerase (r_0007), EC 5.3.1.16
   1-(5-phospho-D-ribosyl)-5-[(5-phospho-D-ribosylamino)methylideneamino]imidazole-4-carboxamide -> 5-[(5-phospho-1-deoxy-D-ribulos-1-ylamino)methylideneamino]-1-(5-phospho-D-ribosyl)imidazole-4-carboxamide  (cytoplasm)
   Genes: HIS6 [YIL020C]
   KEGG R04640; MetaNetX MNXR103169

5. Imidazole-glycerol-3-phosphate synthase (r_0563), EC 2.4.2.-, 4.1.3.-
   5-[(5-phospho-1-deoxy-D-ribulos-1-ylamino)methylideneamino]-1-(5-phospho-D-ribosyl)imidazole-4-carboxamide + L-glutamine -> AICAR + D-erythro-1-(imidazol-4-yl)glycerol 3-phosphate + H+ + L-glutamate  (cytoplasm)
   Genes: HIS7 [YBR248C]
   KEGG R04558; MetaNetX MNXR100811

6. imidazoleglycerol-phosphate dehydratase (r_0564), EC 4.2.1.19
   D-erythro-1-(imidazol-4-yl)glycerol 3-phosphate -> 3-(imidazol-4-yl)-2-oxopropyl dihydrogen phosphate + H2O  (cytoplasm)
   Genes: HIS3 [YOR202W]
   KEGG R03457; MetaNetX MNXR100813

7. histidinol-phosphate transaminase (r_0538), EC 2.6.1.9
   3-(imidazol-4-yl)-2-oxopropyl dihydrogen phosphate + L-glutamate -> 2-oxoglutarate + L-histidinol phosphate  (cytoplasm)
   Genes: HIS5 [YIL116W]
   KEGG R03243; MetaNetX MNXR95852

8. histidinol-phosphatase (r_0537), EC 3.1.3.15
   H2O + L-histidinol phosphate -> L-histidinol + phosphate  (cytoplasm)
   Genes: HIS2 [YFR025C]
   KEGG R03013; MetaNetX MNXR100642

9. histidinol dehydrogenase (r_0536), EC 1.1.1.23, 3.5.4.19, 3.6.1.31
   H2O + L-histidinol + 2 NAD -> 3 H+ + L-histidine + 2 NADH  (cytoplasm)
   Genes: HIS4 [YCL030C]
   KEGG R01158; MetaNetX MNXR100587

10. raffinose invertase (r_4042)
   H2O + raffinose -> D-fructose + melibiose  (extracellular)
   Evidence: PMID 4967422
   KEGG R02410; MetaNetX MNXR103420
   Note: model.S(612,2007) curated (PR #222)

Genes: HIS6, HIS1, HIS4, HIS2, HIS5, HIS7, HIS3